Glyoxylate and dicarboxylate metabolism in an organism or community that the file does not name
Subsystem of SRR9220342.asm1 (Gibbons-Lab/2021_microbiome_course_data), a genome-scale metabolic model of an organism or community that the file does not name. It holds 5 reactions and 12 genes.
The model file names no subsystems; reactions are grouped by the subsystem or pathway that their identifiers have in BiGG, VMH, KEGG or MetaCyc, so a group may be only a fragment of its pathway.

1. 2-dehydro-3-deoxy-phosphogluconate aldolase (DDPGA), EC 4.1.3.16, 4.1.3.42
   4 Hydroxy 2 oxoglutarate ⇌ Glyoxylate + Pyruvate  (cytosol)
   Genes: k141_109_8 or k141_187_113
   Rhea 18169, 18170; KEGG R00470; MetaNetX MNXR97219

2. Glyoxylate oxidase (GLXO1)
   Glyoxylate + H2O + NAD+ → 2 H+ + NADH + Oxalate  (cytosol)
   Genes: k141_103_7
   MetaNetX MNXR100304

3. Glycolate oxidase (GLYCTO1), EC 1.1.3.15
   Glycolate + O2 → Glyoxylate + Hydrogen peroxide  (cytosol)
   Genes: k141_53_36 or (k141_53_34 and k141_53_35) or (k141_53_34 and k141_53_35 and k141_53_36)
   Rhea 25311, 25312; KEGG R00475; MetaNetX MNXR100338

4. (3R)-3-Hydroxybutanoyl-CoA hydro-lyase (HBCHLR), EC 4.2.1.55
   (R)-3-Hydroxybutyryl-CoA ⇌ Crotonoyl-CoA + H2O  (cytosol)
   Genes: k141_52_72 or k141_77_152 or k141_77_195 or k141_77_196
   MetaNetX MNXR94890

5. Tartronate semialdehyde reductase (NADP) (TRSARyr)
   2-Hydroxy-3-oxopropanoate + H+ + NADPH → (R)-Glycerate + NADP+  (cytosol)
   Genes: k141_162_55 or k141_55_20